One subsystem of Generic genome-scale metabolic model of Homo sapiens (saracardoso/Metabolic_Models), a genome-scale metabolic model of Homo sapiens: 59 reactions and 22 genes.

1. HMR_7335, EC 2.4.99.6
   CMP-N-acetylneuraminate + l2fn2m2masn → CMP + H+ + keratan sulfate I biosynthesis, precursor 1  (Golgi apparatus)
   Genes: ST3GAL4 or ST3GAL3

2. HMR_7336
   keratan sulfate I biosynthesis, precursor 1 + UDP-N-acetylglucosamine → H+ + keratan sulfate I biosynthesis, precursor 2 + UDP  (Golgi apparatus)
   Genes: B3GNT7 or B3GNT2 or B4GAT1 or QTGAL or B3GNT4 or B3GNT8 or B3GNT3

3. HMR_7337
   keratan sulfate I biosynthesis, precursor 2 + UDP-galactose → H+ + keratan sulfate I biosynthesis, precursor 3 + UDP  (Golgi apparatus)
   Genes: B4GALT1 or B4GALT2 or B4GALT5 or B4GALT3

4. HMR_7338
   keratan sulfate I biosynthesis, precursor 3 + UDP-N-acetylglucosamine → H+ + keratan sulfate I biosynthesis, precursor 4 + UDP  (Golgi apparatus)
   Genes: B3GNT7 or B3GNT2 or B4GAT1 or QTGAL or B3GNT4 or B3GNT8 or B3GNT3

5. HMR_7339, EC 2.8.2.-
   keratan sulfate I biosynthesis, precursor 4 + PAPS → H+ + keratan sulfate I biosynthesis, precursor 5 + PAP  (Golgi apparatus)
   Genes: CHST5 or CHST4 or CHST2 or CHST6

6. HMR_7340
   keratan sulfate I biosynthesis, precursor 5 + UDP-galactose → H+ + keratan sulfate I biosynthesis, precursor 6 + UDP  (Golgi apparatus)
   Genes: B4GALT1 or B4GALT2 or B4GALT5 or B4GALT3

7. HMR_7341
   keratan sulfate I biosynthesis, precursor 6 + UDP-N-acetylglucosamine → H+ + keratan sulfate I biosynthesis, precursor 7 + UDP  (Golgi apparatus)
   Genes: B3GNT7 or B3GNT2 or B4GAT1 or QTGAL or B3GNT4 or B3GNT8 or B3GNT3

8. HMR_7342, EC 2.8.2.-
   keratan sulfate I biosynthesis, precursor 7 + PAPS → H+ + keratan sulfate I biosynthesis, precursor 8 + PAP  (Golgi apparatus)
   Genes: CHST5 or CHST4 or CHST2 or CHST6

9. HMR_7343
   keratan sulfate I biosynthesis, precursor 8 + UDP-galactose → H+ + keratan sulfate I biosynthesis, precursor 9 + UDP  (Golgi apparatus)
   Genes: B4GALT1 or B4GALT2 or B4GALT5 or B4GALT3

10. HMR_7344
   keratan sulfate I biosynthesis, precursor 9 + UDP-N-acetylglucosamine → H+ + keratan sulfate I biosynthesis, precursor 10 + UDP  (Golgi apparatus)
   Genes: B3GNT7 or B3GNT2 or B4GAT1 or QTGAL or B3GNT4 or B3GNT8 or B3GNT3

11. HMR_7345, EC 2.8.2.-
   keratan sulfate I biosynthesis, precursor 10 + PAPS → H+ + keratan sulfate I biosynthesis, precursor 11 + PAP  (Golgi apparatus)
   Genes: CHST5 or CHST4 or CHST2 or CHST6

12. HMR_7346
   keratan sulfate I biosynthesis, precursor 11 + UDP-galactose → H+ + keratan sulfate I biosynthesis, precursor 12 + UDP  (Golgi apparatus)
   Genes: B4GALT1 or B4GALT2 or B4GALT5 or B4GALT3

13. HMR_7347
   keratan sulfate I biosynthesis, precursor 12 + UDP-N-acetylglucosamine → H+ + keratan sulfate I biosynthesis, precursor 13 + UDP  (Golgi apparatus)
   Genes: B3GNT7 or B3GNT2 or B4GAT1 or QTGAL or B3GNT4 or B3GNT8 or B3GNT3

14. HMR_7348, EC 2.8.2.-
   keratan sulfate I biosynthesis, precursor 13 + PAPS → H+ + keratan sulfate I biosynthesis, precursor 14 + PAP  (Golgi apparatus)
   Genes: CHST5 or CHST4 or CHST2 or CHST6

15. HMR_7349
   keratan sulfate I biosynthesis, precursor 14 + UDP-galactose → H+ + keratan sulfate I biosynthesis, precursor 15 + UDP  (Golgi apparatus)
   Genes: B4GALT1 or B4GALT2 or B4GALT5 or B4GALT3

16. HMR_7350
   keratan sulfate I biosynthesis, precursor 15 + UDP-N-acetylglucosamine → H+ + keratan sulfate I biosynthesis, precursor 16 + UDP  (Golgi apparatus)
   Genes: B3GNT7 or B3GNT2 or B4GAT1 or QTGAL or B3GNT4 or B3GNT8 or B3GNT3

17. HMR_7351, EC 2.8.2.-
   keratan sulfate I biosynthesis, precursor 16 + PAPS → H+ + keratan sulfate I biosynthesis, precursor 17 + PAP  (Golgi apparatus)
   Genes: CHST5 or CHST4 or CHST2 or CHST6

18. HMR_7352
   keratan sulfate I biosynthesis, precursor 17 + UDP-galactose → H+ + keratan sulfate I biosynthesis, precursor 18 + UDP  (Golgi apparatus)
   Genes: B4GALT1 or B4GALT2 or B4GALT5 or B4GALT3

19. HMR_7353
   keratan sulfate I biosynthesis, precursor 18 + UDP-N-acetylglucosamine → H+ + keratan sulfate I biosynthesis, precursor 19 + UDP  (Golgi apparatus)
   Genes: B3GNT7 or B3GNT2 or B4GAT1 or QTGAL or B3GNT4 or B3GNT8 or B3GNT3

20. HMR_7354, EC 2.8.2.-
   keratan sulfate I biosynthesis, precursor 19 + PAPS → H+ + keratan sulfate I biosynthesis, precursor 20 + PAP  (Golgi apparatus)
   Genes: CHST5 or CHST4 or CHST2 or CHST6

21. HMR_7355
   keratan sulfate I biosynthesis, precursor 20 + UDP-galactose → H+ + keratan sulfate I biosynthesis, precursor 21 + UDP  (Golgi apparatus)
   Genes: B4GALT1 or B4GALT2 or B4GALT5 or B4GALT3

22. HMR_7356
   keratan sulfate I biosynthesis, precursor 21 + UDP-N-acetylglucosamine → H+ + keratan sulfate I biosynthesis, precursor 22 + UDP  (Golgi apparatus)
   Genes: B3GNT7 or B3GNT2 or B4GAT1 or QTGAL or B3GNT4 or B3GNT8 or B3GNT3

23. HMR_7357, EC 2.8.2.-
   keratan sulfate I biosynthesis, precursor 22 + PAPS → H+ + keratan sulfate I biosynthesis, precursor 23 + PAP  (Golgi apparatus)
   Genes: CHST5 or CHST4 or CHST2 or CHST6

24. HMR_7358
   keratan sulfate I biosynthesis, precursor 23 + UDP-galactose → H+ + keratan sulfate I biosynthesis, precursor 24 + UDP  (Golgi apparatus)
   Genes: B4GALT1 or B4GALT2 or B4GALT5 or B4GALT3

25. HMR_7359
   keratan sulfate I biosynthesis, precursor 24 + UDP-N-acetylglucosamine → H+ + keratan sulfate I biosynthesis, precursor 25 + UDP  (Golgi apparatus)
   Genes: B3GNT7 or B3GNT2 or B4GAT1 or QTGAL or B3GNT4 or B3GNT8 or B3GNT3

26. HMR_7360, EC 2.8.2.-
   keratan sulfate I biosynthesis, precursor 25 + PAPS → H+ + keratan sulfate I biosynthesis, precursor 26 + PAP  (Golgi apparatus)
   Genes: CHST5 or CHST4 or CHST2 or CHST6

27. HMR_7361
   keratan sulfate I biosynthesis, precursor 26 + UDP-galactose → H+ + keratan sulfate I biosynthesis, precursor 27 + UDP  (Golgi apparatus)
   Genes: B4GALT1 or B4GALT2 or B4GALT5 or B4GALT3

28. HMR_7362
   keratan sulfate I biosynthesis, precursor 27 + UDP-N-acetylglucosamine → H+ + keratan sulfate I biosynthesis, precursor 28 + UDP  (Golgi apparatus)
   Genes: B3GNT7 or B3GNT2 or B4GAT1 or QTGAL or B3GNT4 or B3GNT8 or B3GNT3

29. HMR_7363, EC 2.8.2.-
   keratan sulfate I biosynthesis, precursor 28 + PAPS → H+ + keratan sulfate I biosynthesis, precursor 29 + PAP  (Golgi apparatus)
   Genes: CHST5 or CHST4 or CHST2 or CHST6

30. HMR_7364
   keratan sulfate I biosynthesis, precursor 29 + UDP-galactose → H+ + keratan sulfate I biosynthesis, precursor 30 + UDP  (Golgi apparatus)
   Genes: B4GALT1 or B4GALT2 or B4GALT5 or B4GALT3

31. HMR_7365
   keratan sulfate I biosynthesis, precursor 30 + UDP-N-acetylglucosamine → H+ + keratan sulfate I biosynthesis, precursor 31 + UDP  (Golgi apparatus)
   Genes: B3GNT7 or B3GNT2 or B4GAT1 or QTGAL or B3GNT4 or B3GNT8 or B3GNT3

32. HMR_7366, EC 2.8.2.-
   keratan sulfate I biosynthesis, precursor 31 + PAPS → H+ + keratan sulfate I biosynthesis, precursor 32 + PAP  (Golgi apparatus)
   Genes: CHST5 or CHST4 or CHST2 or CHST6

33. HMR_7367
   keratan sulfate I biosynthesis, precursor 32 + UDP-galactose → H+ + keratan sulfate I biosynthesis, precursor 33 + UDP  (Golgi apparatus)
   Genes: B4GALT1 or B4GALT2 or B4GALT5 or B4GALT3

34. HMR_7368
   keratan sulfate I biosynthesis, precursor 33 + UDP-N-acetylglucosamine → H+ + keratan sulfate I biosynthesis, precursor 34 + UDP  (Golgi apparatus)
   Genes: B3GNT7 or B3GNT2 or B4GAT1 or QTGAL or B3GNT4 or B3GNT8 or B3GNT3

35. HMR_7369, EC 2.8.2.-
   keratan sulfate I biosynthesis, precursor 34 + PAPS → H+ + keratan sulfate I biosynthesis, precursor 35 + PAP  (Golgi apparatus)
   Genes: CHST5 or CHST4 or CHST2 or CHST6

36. HMR_7370
   keratan sulfate I biosynthesis, precursor 35 + UDP-galactose → H+ + keratan sulfate I biosynthesis, precursor 36 + UDP  (Golgi apparatus)
   Genes: B4GALT1 or B4GALT2 or B4GALT5 or B4GALT3

37. HMR_7371, EC 2.8.2.17, 2.8.2.21
   keratan sulfate I biosynthesis, precursor 36 + PAPS → H+ + keratan sulfate I + PAP  (Golgi apparatus)
   Genes: CHST3 or CHST7 or CHST1

38. HMR_7442, EC 2.4.99.4
   CMP-N-acetylneuraminate + core 2 → CMP + H+ + keratan sulfate II biosynthesis, precursor 1  (Golgi apparatus)
   Genes: ST3GAL1 or ST3GAL4 or ST3GAL2

39. HMR_7443
   keratan sulfate II biosynthesis, precursor 1 + UDP-galactose → H+ + keratan sulfate II biosynthesis, precursor 2 + UDP  (Golgi apparatus)
   Genes: B4GALT1 or B4GALT2 or B4GALT5 or B4GALT3

40. HMR_7444
   keratan sulfate II biosynthesis, precursor 2 + UDP-N-acetylglucosamine → H+ + keratan sulfate II biosynthesis, precursor 3 + UDP  (Golgi apparatus)
   Genes: B3GNT7 or B3GNT2 or B4GAT1 or QTGAL or B3GNT4 or B3GNT8 or B3GNT3

41. HMR_7445
   keratan sulfate II biosynthesis, precursor 3 + UDP-galactose → H+ + keratan sulfate II biosynthesis, precursor 4 + UDP  (Golgi apparatus)
   Genes: B4GALT1 or B4GALT2 or B4GALT5 or B4GALT3

42. HMR_7446
   keratan sulfate II biosynthesis, precursor 4 + UDP-N-acetylglucosamine → H+ + keratan sulfate II biosynthesis, precursor 5 + UDP  (Golgi apparatus)
   Genes: B3GNT7 or B3GNT2 or B4GAT1 or QTGAL or B3GNT4 or B3GNT8 or B3GNT3

43. HMR_7447, EC 2.8.2.-
   keratan sulfate II biosynthesis, precursor 5 + PAPS → H+ + keratan sulfate II biosynthesis, precursor 6 + PAP  (Golgi apparatus)
   Genes: CHST5 or CHST4 or CHST2 or CHST6

44. HMR_7448
   keratan sulfate II biosynthesis, precursor 6 + UDP-galactose → H+ + keratan sulfate II biosynthesis, precursor 7 + UDP  (Golgi apparatus)
   Genes: B4GALT1 or B4GALT2 or B4GALT5 or B4GALT3

45. HMR_7449
   keratan sulfate II biosynthesis, precursor 7 + UDP-N-acetylglucosamine → H+ + keratan sulfate II biosynthesis, precursor 8 + UDP  (Golgi apparatus)
   Genes: B3GNT7 or B3GNT2 or B4GAT1 or QTGAL or B3GNT4 or B3GNT8 or B3GNT3

46. HMR_7450, EC 2.8.2.-
   keratan sulfate II biosynthesis, precursor 8 + PAPS → H+ + keratan sulfate II biosynthesis, precursor 9 + PAP  (Golgi apparatus)
   Genes: CHST5 or CHST4 or CHST2 or CHST6

47. HMR_7451
   keratan sulfate II biosynthesis, precursor 9 + UDP-galactose → H+ + keratan sulfate II biosynthesis, precursor 10 + UDP  (Golgi apparatus)
   Genes: B4GALT1 or B4GALT2 or B4GALT5 or B4GALT3

48. HMR_7452, EC 2.8.2.17, 2.8.2.21
   keratan sulfate II biosynthesis, precursor 10 + PAPS → H+ + keratan sulfate II (core 2-linked) + PAP  (Golgi apparatus)
   Genes: CHST3 or CHST7 or CHST1

49. HMR_7471
   core 4 + 2 UDP-galactose → 2 H+ + keratan sulfate II (core 4-linked), biosynthesis, precursor 1 + 2 UDP  (Golgi apparatus)
   Genes: B4GALT1 or B4GALT2 or B4GALT5 or B4GALT3

50. HMR_7472, EC 2.4.99.4
   CMP-N-acetylneuraminate + keratan sulfate II (core 4-linked), biosynthesis, precursor 1 → CMP + H+ + keratan sulfate II (core 4-linked), biosynthesis, precursor 2  (Golgi apparatus)
   Genes: ST3GAL1 or ST3GAL4 or ST3GAL2

51. HMR_7473
   keratan sulfate II (core 4-linked), biosynthesis, precursor 2 + UDP-N-acetylglucosamine → H+ + keratan sulfate II (core 4-linked), biosynthesis, precursor 3 + UDP  (Golgi apparatus)
   Genes: B3GNT7 or B3GNT2 or B4GAT1 or QTGAL or B3GNT4 or B3GNT8 or B3GNT3

52. HMR_7474
   keratan sulfate II (core 4-linked), biosynthesis, precursor 3 + UDP-galactose → H+ + keratan sulfate II (core 4-linked), biosynthesis, precursor 4 + UDP  (Golgi apparatus)
   Genes: B4GALT1 or B4GALT2 or B4GALT5 or B4GALT3

53. HMR_7475
   keratan sulfate II (core 4-linked), biosynthesis, precursor 4 + UDP-N-acetylglucosamine → H+ + keratan sulfate II (core 4-linked), biosynthesis, precursor 5 + UDP  (Golgi apparatus)
   Genes: B3GNT7 or B3GNT2 or B4GAT1 or QTGAL or B3GNT4 or B3GNT8 or B3GNT3

54. HMR_7476, EC 2.8.2.-
   keratan sulfate II (core 4-linked), biosynthesis, precursor 5 + PAPS → H+ + keratan sulfate II (core 4-linked), biosynthesis, precursor 6 + PAP  (Golgi apparatus)
   Genes: CHST5 or CHST4 or CHST2 or CHST6

55. HMR_7477
   keratan sulfate II (core 4-linked), biosynthesis, precursor 6 + UDP-galactose → H+ + keratan sulfate II (core 4-linked), biosynthesis, precursor 7 + UDP  (Golgi apparatus)
   Genes: B4GALT1 or B4GALT2 or B4GALT5 or B4GALT3

56. HMR_7478
   keratan sulfate II (core 4-linked), biosynthesis, precursor 7 + UDP-N-acetylglucosamine → H+ + keratan sulfate II (core 4-linked), biosynthesis, precursor 8 + UDP  (Golgi apparatus)
   Genes: B3GNT7 or B3GNT2 or B4GAT1 or QTGAL or B3GNT4 or B3GNT8 or B3GNT3

57. HMR_7479, EC 2.8.2.-
   keratan sulfate II (core 4-linked), biosynthesis, precursor 8 + PAPS → H+ + keratan sulfate II (core 4-linked), biosynthesis, precursor 9 + PAP  (Golgi apparatus)
   Genes: CHST5 or CHST4 or CHST2 or CHST6

58. HMR_7480
   keratan sulfate II (core 4-linked), biosynthesis, precursor 9 + UDP-galactose → H+ + keratan sulfate II (core 4-linked), biosynthesis, precursor 10 + UDP  (Golgi apparatus)
   Genes: B4GALT1 or B4GALT2 or B4GALT5 or B4GALT3

59. HMR_7481, EC 2.8.2.17, 2.8.2.21
   keratan sulfate II (core 4-linked), biosynthesis, precursor 10 + PAPS → H+ + keratan sulfate II (core 4-linked) + PAP  (Golgi apparatus)
   Genes: CHST3 or CHST7 or CHST1

Subsystem: Keratan sulfate biosynthesis